487514.18 (emmamglass/ProbioticsAndWomensHealth): Biosynthesis of type II polyketide products
Organism: Mycobacterium kyorinense
5 reactions and 4 genes.
The model file names no subsystems; reactions are grouped by the subsystem or pathway that their identifiers have in BiGG, VMH, KEGG or MetaCyc, so a group may be only a fragment of its pathway.
The model names genes by KEGG entries, such as sco:SCO5075. These are probably homologs, not this organism's own genes.

- (S)-DNPA + 2 H+ <=> 5-Deoxodihydrokalafungin in the cytosol. rxn04527, encoded by sco:SCO5075.
- dTDP-beta-D-mycarose + Premithramycin A2' <=> Premithramycin A3 + dTDP in the cytosol. rxn04550 (EC 2.4.1.-), encoded by ag:CAK50784.
- epsilon-Rhodomycin T + H2O <=> 15-Demethoxy-epsilon-rhodomycin + H+ + Methanol in the cytosol. epsilon-rhodomycin-T acylhydrolase, encoded by ag:AAA83422.
- (1R,2R,4S)-2-ethyl-2,7-dihydroxy-1-(methoxycarbonyl)-6,11-dioxo-4-{[2,3,6-trideoxy-4-O-{2,6-dideoxy-4-O-[(2S,5S,6S)-5-hydroxy-6-methyltetrahydro-2H-pyran-2-yl]-alpha-L-lyxo-hexopyranosyl}-3-(dimethylammonio)-alpha-L-lyxo-hexopyranosyl]oxy}-1,2,3,4,6,11-hexahydrotetracen-5-olate + O2 => (1R,2R,4S)-2-ethyl-2,7-dihydroxy-1-(methoxycarbonyl)-6,11-dioxo-4-{[2,3,6-trideoxy-4-O-{2,6-dideoxy-4-O-[(2R,6S)-6-methyl-5-oxotetrahydro-2H-pyran-2-yl]-alpha-L-lyxo-hexopyranosyl}-3-(dimethylammonio)-alpha-L-lyxo-hexopyranosyl]oxy}-1,2,3,4,6,11-hexahydrotetracen-5-olate + H2O2 in the cytosol. aclacinomycin N:oxygen oxidoreductase (EC 1.1.3.-, 1.1.3.45), encoded by ag:ABI15166.
- O2 + (1R,2R,4S)-2-ethyl-2,7-dihydroxy-1-(methoxycarbonyl)-6,11-dioxo-4-{[2,3,6-trideoxy-4-O-{2,6-dideoxy-4-O-[(2R,6S)-6-methyl-5-oxotetrahydro-2H-pyran-2-yl]-alpha-L-lyxo-hexopyranosyl}-3-(dimethylammonio)-alpha-L-lyxo-hexopyranosyl]oxy}-1,2,3,4,6,11-hexahydrotetracen-5-olate => (1R,2R,4S)-2-ethyl-2,7-dihydroxy-1-(methoxycarbonyl)-6,11-dioxo-4-{[2,3,6-trideoxy-4-O-{2,6-dideoxy-4-O-[(2R,6S)-6-methyl-5-oxo-5,6-dihydro-2H-pyran-2-yl]-alpha-L-lyxo-hexopyranosyl}-3-(dimethylazaniumyl)-alpha-L-lyxo-hexopyranosyl]oxy}-1,2,3,4,6,11-hexahydrotetracen-5-olate + H2O2 in the cytosol. aclacinomycin A:oxygen oxidoreductase (EC 1.3.3.-, 1.3.3.14), encoded by ag:ABI15166.